phaeogem Thalassiosira pseudonana: heparan sulfate biosynthesis
Organism: Thalassiosira pseudonana
4 reactions and 3 genes.

- UDP-N-acetyl-α-D-glucosamine + a 3-O-[β-D-GlcA-(1→3)-β-D-Gal-(1→3)-β-D-Gal-(1→4)-β-D-Xyl]-[core protein] => a 3-O-[α-D-GlcNAc-(1→4)-β-D-GlcA-(1→3)-β-D-Gal-(1→3)-β-D-Gal-(1→4)-β-D-Xyl]-[core protein] + H+ + UDP in the cytosol. 2.4.1.223-RXN, encoded by THAPSDRAFT_270115 and THAPSDRAFT_263396.
- UDP-α-D-glucuronate + a 3-O-[α-D-GlcNAc-(1→4)-β-D-GlcA-(1→3)-β-D-Gal-(1→3)-β-D-Gal-(1→4)-β-D-Xyl]-[core protein] => H+ + a 3-O-[β-D-GlcA-(1→3)-α-D-GlcNAc-(1→4)-β-D-GlcA-(1→3)-β-D-Gal-(1→3)-β-D-Gal-(1→4)-β-D-Xyl]-[core protein] + UDP in the cytosol. N-acetylglucosaminyl-proteoglycan 4-beta-glucuronosyltransferase, encoded by THAPSDRAFT_270115 and THAPSDRAFT_263396.
- UDP-N-acetyl-α-D-glucosamine + a 3-O-[β-D-GlcA-(1→3)-α-D-GlcNAc-(1→4)-β-D-GlcA-(1→3)-β-D-Gal-(1→3)-β-D-Gal-(1→4)-β-D-Xyl]-[core protein] => a 3-O-[α-D-GlcNAc-(1→4)-β-D-GlcA-(1→3)-α-D-GlcNAc-(1→4)-β-D-GlcA-(1→3)-β-D-Gal-(1→3)-β-D-Gal-(1→4)-β-D-Xyl]-[core protein] + UDP + H+ in the cytosol. UDP-N-acetyl-D-glucosamine:beta-D-glucuronosyl-(1->4)-N-acetyl-alpha-D-glucosaminyl-proteoglycan 4-alpha-N-acetylglucosaminyltransferase, encoded by THAPSDRAFT_270115 and THAPSDRAFT_263396.
- a deacetylated heparosan-[core protein] + 3'-phosphoadenylyl-sulfate => a heparan sulfate containing α-D-N-sulfoglucosamine + adenosine 3',5'-bisphosphate in the cytosol. 3'-phosphoadenylyl-sulfate:N-desulfoheparin N-sulfotransferase, encoded by THAPSDRAFT_5053.